KBase model GCF_000767465.1: Terpenoid backbone biosynthesis
Organism: Novosphingobium pentaromativorans US6-1
12 reactions and 7 genes.
The model file names no subsystems; reactions are grouped by the subsystem or pathway that their identifiers have in BiGG, VMH, KEGG or MetaCyc, so a group may be only a fragment of its pathway.

reaction | equation | compartment | EC | gene rule | PMID
rxn04996_c0: dimethyallyl diphosphate:NADP+ oxidoreductase | NADPH + H+ + 1-Hydroxy-2-methyl-2-butenyl 4-diphosphate => H2O + NADP + DMAPP | cytosol | 1.17.1.2 | JI59_RS16375 | -
rxn01213_c0: Dimethylallyl-diphosphate:isopentenyl-diphosphate | Isopentenyldiphosphate + DMAPP => PPi + H+ + Geranyldiphosphate | cytosol | 2.5.1.1 | JI59_RS00535 | -
rxn01466_c0: Geranyl-diphosphate:isopentenyl-diphosphate geranyltrans-transferase | Isopentenyldiphosphate + Geranyldiphosphate => PPi + H+ + Farnesyldiphosphate | cytosol | 2.5.1.10 | JI59_RS00535 | -
rxn09345_c0: Undecaprenyl diphosphate synthase | 8 Isopentenyldiphosphate + Farnesyldiphosphate <=> 8 PPi + 8 H+ + Bactoprenyl diphosphate | cytosol | 2.5.1.31 | JI59_RS05420 | -
rxn13477_c0: (2E,6E)-farnesyl-diphosphate:isopentenyl-diphosphate farnesyltranstransferase (adding 3 isopentenyl units) | 3 Isopentenyldiphosphate + Farnesyldiphosphate => 3 PPi + 3 H+ + all-trans-Hexaprenyl diphosphate | cytosol | 2.5.1.83 | - | -
rxn03958_c0: 1-Deoxy-D-xylulose-5-phosphate isomeroreductase | NADP + 2-C-methyl-D-erythritol4-phosphate <=> NADPH + H+ + 1-deoxy-D-xylulose5-phosphate | cytosol | 1.1.1.267 | JI59_RS05410 | -
rxn08352_c0: 1-hydroxy-2-methyl-2-(E)-butenyl 4-diphosphate reductase (dmpp) | NADH + H+ + 1-Hydroxy-2-methyl-2-butenyl 4-diphosphate => H2O + NAD + DMAPP | cytosol | 1.17.1.2 | JI59_RS16375 | -
rxn08756_c0: isopentenyl-diphosphate:NAD+ oxidoreductase | NADH + H+ + 1-Hydroxy-2-methyl-2-butenyl 4-diphosphate => H2O + NAD + Isopentenyldiphosphate | cytosol | 1.17.1.2 | JI59_RS16375 | -
rxn03907_c0: CTP: 2-C-Methyl-D-erythritol 4-phosphate cytidylyltransferase | CTP + 2-C-methyl-D-erythritol4-phosphate <=> PPi + 4--cytidine5-diphospho-2-C-methyl-D-erythritol | cytosol | 2.7.7.60 | JI59_RS03440 and JI59_RS23750 | -
rxn03908_c0: ATP:4-(Cytidine 5'-diphospho)-2-C-methyl-D-erythritol 2-phosphotransferase | ATP + 4--cytidine5-diphospho-2-C-methyl-D-erythritol <=> ADP + H+ + 2-phospho-4--cytidine5-diphospho-2-C-methyl-D-erythritol | cytosol | 2.7.1.148 | JI59_RS01475 | -
rxn03910_c0: 2-Phospho-4-(cytidine 5'-diphospho)-2-C-methyl-D-erythritol CMP-lyase (cyclizing) | 2-phospho-4--cytidine5-diphospho-2-C-methyl-D-erythritol <=> CMP + 2-C-methyl-D-erythritol2-4-cyclodiphosphate | cytosol | 4.6.1.12 | JI59_RS03440 | -
rxn04113_c0: isopentenyl-diphosphate:NAD(P)+ oxidoreductase | NADPH + H+ + 1-Hydroxy-2-methyl-2-butenyl 4-diphosphate => H2O + NADP + Isopentenyldiphosphate | cytosol | 1.17.1.2 | JI59_RS16375 | -